KBase model GCF_000389635.1: Glyoxylate and dicarboxylate metabolism
Organism: Clostridium pasteurianum BC1
12 reactions and 14 genes.
The model file names no subsystems; reactions are grouped by the subsystem or pathway that their identifiers have in BiGG, VMH, KEGG or MetaCyc, so a group may be only a fragment of its pathway.

1. (3R)-3-Hydroxybutanoyl-CoA hydro-lyase, EC 4.2.1.55
   (R)-3-Hydroxybutanoyl-CoA <-> H2O + Crotonyl-CoA  (cytosol)
   Genes: CLOPA_RS06760

2. (R)-Glycerate:NAD+ oxidoreductase, EC 1.1.1.60
   NAD + Glycerate <-> NADH + H+ + Tartronate semialdehyde  (cytosol)
   Genes: CLOPA_RS11135

3. (R)-Glycerate:NADP+ oxidoreductase, EC 1.1.1.60
   NADP + Glycerate <-> NADPH + H+ + Tartronate semialdehyde  (cytosol)
   Genes: CLOPA_RS11135

4. (R,R)-tartrate hydro-lyase (oxaloacetate-forming), EC 4.2.1.32
   Tartrate -> H2O + Oxaloacetate  (cytosol)
   Genes: CLOPA_RS21090 or CLOPA_RS21095

5. hydrogen-peroxide:hydrogen-peroxide oxidoreductase, EC 1.11.1.21, 1.11.1.6
   2 H2O2 -> 2 H2O + O2  (cytosol)
   Genes: CLOPA_RS03530

6. 4-hydroxy-2-oxoglutarate glyoxylate-lyase (pyruvate-forming), EC 4.1.3.16, 4.1.3.42
   4-Hydroxy-2-oxoglutarate <-> Pyruvate + Glyoxalate  (cytosol)
   Genes: CLOPA_RS23040 and CLOPA_RS03405

7. Glycolate:NADP+ oxidoreductase, EC 1.1.1.26, 1.1.1.79
   NADP + Glycolate <-> NADPH + Glyoxalate + H+  (cytosol)
   Genes: CLOPA_RS22070

8. Glycolate:NAD+ oxidoreductase, EC 1.1.1.26, 1.1.1.29, 1.1.99.14
   NAD + Glycolate <-> NADH + Glyoxalate + H+  (cytosol)
   Genes: CLOPA_RS22070

9. aldehyde dehydrogenase (glyoxylate, NAD)
   H2O + NAD + Glyoxalate <-> NADH + 2 H+ + Oxalate  (cytosol)
   Genes: CLOPA_RS18960 and CLOPA_RS18950

10. 2-Phosphoglycolate phosphohydrolase, EC 3.1.3.18
   H2O + 2-Phosphoglycolate -> Phosphate + Glycolate  (cytosol)
   Genes: CLOPA_RS11165 and CLOPA_RS02010

11. Glycolate:oxygen 2-oxidoreductase, EC 1.1.3.15
   O2 + Glycolate -> H2O2 + Glyoxalate  (cytosol)
   Genes: CLOPA_RS15810 and CLOPA_RS17315

12. glycolaldehyde:NAD+ oxidoreductase, EC 1.2.1.21
   H2O + NAD + Glycolaldehyde -> NADH + 2 H+ + Glycolate  (cytosol)